Path2Models BMID000000141124: Histidine metabolism
Organism: Geobacter sp. (strain FRC-32)
9 reactions and 11 genes.
The model assigns no subsystems; reactions are grouped by the KEGG pathway of their KEGG reaction, so a group may be only a fragment of its pathway. Arrows are two-way because the pipeline did not curate directions.

reaction | equation | compartment | EC | gene rule | PMID
MNXR55088_i: 1-(5-phospho-D-ribosyl)-ATP:diphosphate phospho-alpha-D-ribosyl-transferase | ATP + 5-phosphoribosyl diphosphate <=> diphosphate(3-) + 1-(5-phospho-D-ribosyl)-ATP | intracellular | 2.4.2.17 | Geob_0688 or Geob_0845 or Geob_2088 | -
MNXR4426_i: Phosphoribosyl-ATP pyrophosphohydrolase | H(+) + diphosphate(3-) + 1-(5-phosphoribosyl)-5'-AMP <=> 1-(5-phospho-D-ribosyl)-ATP + H2O | intracellular | 3.6.1.31 | Geob_0694 | -
MNXR31722_i: 5-Amino-2-oxopentanoate:2-oxoglutarate aminotransferase | 3-(imidazol-4-yl)-2-oxopropyl phosphate(2-) + L-glutamate <=> L-histidinol phosphate(1-) + 2-oxoglutarate | intracellular | 2.6.1.9 | Geob_0416 | -
MNXR3090_i: D-erythro-1-(Imidazol-4-yl)glycerol 3-phosphate hydro-lyase | 3-(imidazol-4-yl)-2-oxopropyl phosphate(2-) + H2O <=> D-erythro-1-(imidazol-4-yl)glycerol 3-phosphate(2-) | intracellular | 4.2.1.19 | Geob_0690 | -
MNXR31741_i: R04558 | H(+) + D-erythro-1-(imidazol-4-yl)glycerol 3-phosphate(2-) + 5-amino-1-(5-phospho-D-ribosyl)imidazole-4-carboxamide(2-) + L-glutamate <=> 5-[(5-phospho-1-deoxy-D-ribulos-1-ylimino)methylamino]-1-(5-phospho-D-ribosyl)imidazole-4-carboxamide + L-glutamine zwitterion | intracellular | 2.4.2.-, 4.1.3.- | Geob_0693 or Geob_0691 | -
MNXR4439_i: N-(5'-Phospho-D-ribosylformimino)-5-amino-1- (5''-phospho-D-ribosyl)-4-imidazolecarboxamide ketol-isomerase | 1-(5-phospho-D-ribosyl)-5-[(5-phospho-D-ribosylamino)methylideneamino]imidazole-4-carboxamide(4-) <=> 5-[(5-phospho-1-deoxy-D-ribulos-1-ylimino)methylamino]-1-(5-phospho-D-ribosyl)imidazole-4-carboxamide | intracellular | 5.3.1.16 | Geob_0692 | -
MNXR4424_i: 1-(5-phospho-D-ribosyl)-AMP 1,6-hydrolase | 1-(5-phospho-D-ribosyl)-5-[(5-phospho-D-ribosylamino)methylideneamino]imidazole-4-carboxamide(4-) <=> 1-(5-phosphoribosyl)-5'-AMP + H2O | intracellular | 3.5.4.19 | Geob_2087 | -
MNXR59227_i: L-histidinal:NAD+ oxidoreductase | H2O + L-histidinal + NAD(+) <=> 2 H(+) + NADH(2-) + L-histidine zwitterion | intracellular | 1.1.1.23 | Geob_0689 | -
MNXR58251_i: L-Histidinol:NAD+ oxidoreductase | H(+) + NADH(2-) + L-histidinal <=> L-histidinol(1+) + NAD(+) | intracellular | 1.1.1.23 | Geob_0689 | -

Genes: Geob_0688, Geob_0845, Geob_2088, Geob_0689, Geob_0416, Geob_0690, Geob_0692, Geob_2087, Geob_0694, Geob_0693, Geob_0691